L-idonate degradation in an organism or community that the file does not name
Subsystem of filtered-Reactions.tbl (DriesClose/Validation-PaRMMoSaHN), a genome-scale metabolic model of an organism or community that the file does not name. It holds 3 reactions and 2 genes.

1. ATP:D-Gluconate 6-phosphotransferase (rxn01275_c0), EC 2.7.1.12
   ATP + GLCN -> H+ + ADP + 6-Phospho-D-gluconate  (cytosol)
   Genes: BCPNCO_13290

2. D-Gluconate:NAD+ 5-oxidoreductase (rxn01276_c0), EC 1.1.1.69
   NAD + GLCN <-> H+ + NADH + 5-Dehydrogluconate  (cytosol)
   Genes: BCPNCO_13265

3. D-Gluconate:NADP+ 5-oxidoreductase (rxn01278_c0), EC 1.1.1.69
   NADP + GLCN <-> H+ + NADPH + 5-Dehydrogluconate  (cytosol)
   Genes: BCPNCO_13265

Genes: BCPNCO_13290, BCPNCO_13265